Vitamin A metabolism in Klebsiella quasipneumoniae 700603
Subsystem of AGORA2 Klebsiella quasipneumoniae 700603, a genome-scale metabolic model of Klebsiella quasipneumoniae 700603, version 2.01. It holds 6 reactions and 15 genes.
Reactions are grouped by the subsystem they have in other AGORA2 strains.

1. Retinol Dehydrogenase (All-Trans), EC 1.1.1.1, 1.1.1.105
   NAD+ + All-trans-Retinol <=> H+ + NADH + All-trans-Retinal  (cytoplasm)
   Genes: KP700603_RS17360 or WP_004205104.1 or KP700603_RS18290 or KP700603_RS10045 or KP700603_RS19115 or KP700603_RS09290 or KP700603_RS03275 or WP_004178400.1

2. Retinal Dehydrogenase, EC 1.2.1.36
   H2O + NAD+ + All-trans-Retinal => 2 H+ + NADH + all-trans-retinoate  (cytoplasm)
   Genes: KP700603_RS14180 or WP_004204020.1

3. Retinol Isomerase (11-Cis), EC 5.2.1.7
   All-trans-Retinol <=> 11-cis-retinol  (cytoplasm)
   Genes: WP_004204598.1 or WP_002922909.1

4. Long-Chain-Alcohol O-Fatty-Acyltransferase, EC 2.3.1.75, 2.3.1.76, 2.3.1.135
   Palmitoyl-CoA (n-C16:0CoA) + 11-cis-retinol <=> 11-Cis-Retinyl-Palmitate + CoA  (cytoplasm)
   Genes: KP700603_RS23860 or WP_004201970.1 or WP_004201759.1

5. Acyl-CoA:retinol O-acyltransferase
   Acyl coenzyme A + All-trans-Retinol <=> Retinyl Ester + CoA + H+  (cytoplasm)
   Genes: WP_004201759.1 or WP_004201970.1 or KP700603_RS23860

6. retinal:NAD+ oxidoreductase
   9-cis-Retinal + H2O + NAD+ <=> 9-cis-retinoate + 2 H+ + NADH  (cytoplasm)
   Genes: WP_004204020.1 or KP700603_RS14180

Genes: KP700603_RS23860, WP_004201970.1, WP_004201759.1, KP700603_RS14180, WP_004204020.1, KP700603_RS17360, WP_004205104.1, KP700603_RS18290, KP700603_RS10045, KP700603_RS19115, KP700603_RS09290, KP700603_RS03275, WP_004178400.1, WP_004204598.1, WP_002922909.1